L-tryptophan degradation V (side chain pathway) in an organism or community that the file does not name
Subsystem of Cecum.out.p_ctg.gfa.seq.fa.len.circular.fa.009 (ParkinsonLab/ChickenGIT_modeling), a genome-scale metabolic model of an organism or community that the file does not name. It holds 46 reactions and 3 genes.

reaction | equation | compartment | EC | gene rule | PMID
rxn00543_c0: Ethanol:NAD+ oxidoreductase | NAD + Ethanol <-> H+ + NADH + Acetaldehyde | cytosol | 1.1.1.1 | Cecum_out_p_ctg_gfa_seq_fa_len_circular__1164390_1166792 | -
rxn00506_c0: Acetaldehyde:NAD+ oxidoreductase | H2O + NAD + Acetaldehyde -> 2 H+ + NADH + Acetate | cytosol | 1.2.1.5 | Cecum_out_p_ctg_gfa_seq_fa_len_circular__186107_184677 | -
rxn00507_c0: Acetaldehyde:NADP+ oxidoreductase | H2O + Acetaldehyde + NADP -> 2 H+ + Acetate + NADPH | cytosol | 1.2.1.5 | Cecum_out_p_ctg_gfa_seq_fa_len_circular__186107_184677 | -
rxn00653_c0: 3-aminopropanal:NAD+ oxidoreductase | 2 H+ + NADH + beta-Alanine <-> H2O + NAD + 3-Aminopropanal | cytosol | 1.2.1.5 | Cecum_out_p_ctg_gfa_seq_fa_len_circular__186107_184677 | -
rxn00763_c0: Glycerol:NAD+ oxidoreductase | NAD + Glycerol <-> H+ + NADH + D-Glyceraldehyde | cytosol | 1.1.1.1 | Cecum_out_p_ctg_gfa_seq_fa_len_circular__1164390_1166792 | -
rxn01530_c0: Retinol:NAD+ oxidoreductase | NAD + Retinol <-> H+ + NADH + Retinal | cytosol | 1.1.1.1 | Cecum_out_p_ctg_gfa_seq_fa_len_circular__1164390_1166792 | -
rxn01710_c0: Propane-1,3-diol:NAD+ 1-oxidoreductase | H+ + NADH + Propanal <-> NAD + Optal | cytosol | 1.1.1.1 | Cecum_out_p_ctg_gfa_seq_fa_len_circular__1164390_1166792 or Cecum_out_p_ctg_gfa_seq_fa_len_circular__183885_182737 | -
rxn01902_c0: Phenylethylalcohol:NAD+ oxidoreductase | NAD + 2-phenylethanol <-> H+ + NADH + alpha-Tolualdehyde | cytosol | 1.1.1.1 | Cecum_out_p_ctg_gfa_seq_fa_len_circular__1164390_1166792 | -
rxn01840_c0: Phenylacetaldehyde:NAD+ oxidoreductase | H2O + NAD + alpha-Tolualdehyde <-> H+ + NADH + PACT | cytosol | 1.2.1.5 | Cecum_out_p_ctg_gfa_seq_fa_len_circular__186107_184677 | -
rxn01841_c0: Aldehyde:NADP+ oxidoreductase | H2O + NADP + alpha-Tolualdehyde <-> H+ + NADPH + PACT | cytosol | 1.2.1.5 | Cecum_out_p_ctg_gfa_seq_fa_len_circular__186107_184677 | -
rxn02364_c0: 3,4-Dihydroxyphenylacetaldehyde:NAD+ oxidoreductase | H2O + NAD + Protocatechuatealdehyde <-> 2 H+ + NADH + Homoprotocatechuate | cytosol | 1.2.1.5 | Cecum_out_p_ctg_gfa_seq_fa_len_circular__186107_184677 | -
rxn02365_c0: 3,4-Dihydroxyphenylacetaldehyde:NADP+ oxidoreductase | H2O + NADP + Protocatechuatealdehyde <-> 2 H+ + NADPH + Homoprotocatechuate | cytosol | 1.2.1.5 | Cecum_out_p_ctg_gfa_seq_fa_len_circular__186107_184677 | -
rxn02996_c0: 4-Hydroxyphenylethanol:NAD+ oxidoreductase | NAD + Tyrosol <-> H+ + NADH + 4-Hydroxyphenylacetaldehyde | cytosol | 1.1.1.1 | Cecum_out_p_ctg_gfa_seq_fa_len_circular__1164390_1166792 | -
rxn01943_c0: 4-Hydroxyphenylacetaldehyde:NAD+ oxidoreductase | H2O + NAD + 4-Hydroxyphenylacetaldehyde <-> 2 H+ + NADH + 4-Hydroxyphenylacetate | cytosol | 1.2.1.5 | Cecum_out_p_ctg_gfa_seq_fa_len_circular__186107_184677 | -
rxn01944_c0: 4-Hydroxyphenylacetaldehyde:NADP+ oxidoreductase | H2O + NADP + 4-Hydroxyphenylacetaldehyde <-> 2 H+ + NADPH + 4-Hydroxyphenylacetate | cytosol | 1.2.1.5 | Cecum_out_p_ctg_gfa_seq_fa_len_circular__186107_184677 | -
rxn03282_c0: rxn03282 | NAD + 5beta-Cholestane-3alpha,7alpha,26-triol <-> H+ + NADH + 3alpha,7alpha-Dihydroxy-5beta-cholestan-26-al | cytosol | 1.1.1.1 | Cecum_out_p_ctg_gfa_seq_fa_len_circular__1164390_1166792 | -
rxn03333_c0: 3,4-Dihydroxyphenylethyleneglycol:NAD+ oxidoreductase | NAD + 3,4-Dihydroxyphenylethyleneglycol <-> H+ + NADH + 3,4-Dihydroxymandelaldehyde | cytosol | 1.1.1.1 | Cecum_out_p_ctg_gfa_seq_fa_len_circular__1164390_1166792 | -
rxn03335_c0: 3,4-Dihydroxymandelaldehyde:NAD+ oxidoreductase | H2O + NAD + 3,4-Dihydroxymandelaldehyde <-> 2 H+ + NADH + Dihydroxymandelic acid | cytosol | 1.2.1.5 | Cecum_out_p_ctg_gfa_seq_fa_len_circular__186107_184677 | -
rxn03336_c0: 3,4-Dihydroxymandelaldehyde:NADP+ oxidoreductase | H2O + NADP + 3,4-Dihydroxymandelaldehyde <-> 2 H+ + NADPH + Dihydroxymandelic acid | cytosol | 1.2.1.5 | Cecum_out_p_ctg_gfa_seq_fa_len_circular__186107_184677 | -
rxn03340_c0: 3-Methoxy-4-hydroxyphenylacetaldehyde:NAD+ oxidoreductase | H2O + NAD + 3-Methoxy-4-hydroxyphenylacetaldehyde <-> 2 H+ + NADH + Homovanillate | cytosol | 1.2.1.5 | Cecum_out_p_ctg_gfa_seq_fa_len_circular__186107_184677 | -
rxn03341_c0: 3-Methoxy-4-hydroxyphenylacetaldehyde:NADP+ oxidoreductase | H2O + NADP + 3-Methoxy-4-hydroxyphenylacetaldehyde <-> 2 H+ + NADPH + Homovanillate | cytosol | 1.2.1.5 | Cecum_out_p_ctg_gfa_seq_fa_len_circular__186107_184677 | -
rxn03343_c0: 3-Methoxy-4-hydroxyphenylglycolaldehyde:NAD+ oxidoreductase | H2O + NAD + 3-Methoxy-4-hydroxyphenylglycolaldehyde <-> 2 H+ + NADH + Vanillylmandelic acid | cytosol | 1.2.1.5 | Cecum_out_p_ctg_gfa_seq_fa_len_circular__186107_184677 | -
rxn03344_c0: 3-Methoxy-4-hydroxyphenylglycolaldehyde:NADP+ oxidoreductase | H2O + NADP + 3-Methoxy-4-hydroxyphenylglycolaldehyde <-> 2 H+ + NADPH + Vanillylmandelic acid | cytosol | 1.2.1.5 | Cecum_out_p_ctg_gfa_seq_fa_len_circular__186107_184677 | -
rxn03400_c0: 3-Methylimidazole acetaldehyde:NAD+ oxidoreductase | H2O + NAD + Methylimidazoleacetaldehyde <-> 2 H+ + NADH + Methylimidazoleacetate | cytosol | 1.2.1.5 | Cecum_out_p_ctg_gfa_seq_fa_len_circular__186107_184677 | -
rxn03955_c0: 3-Methylbutanol:NAD(P) oxidoreductase | NAD + Isoamyl alcohol <-> H+ + NADH + 3-Methylbutanal | cytosol | 1.1.1.1 | Cecum_out_p_ctg_gfa_seq_fa_len_circular__1164390_1166792 | -
rxn04726_c0: 1-hydroxymethylnaphthalene:NAD+ oxidoreductase | NAD + 1-Naphthalenemethanol <-> H+ + NADH + 1-Naphthaldehyde | cytosol | 1.1.1.1 | Cecum_out_p_ctg_gfa_seq_fa_len_circular__1164390_1166792 | -
rxn04736_c0: (2-naphthyl)methanol:NAD+ oxidoreductase | NAD + (2-Naphthyl)methanol <-> H+ + NADH + 2-Naphthaldehyde | cytosol | 1.1.1.1 | Cecum_out_p_ctg_gfa_seq_fa_len_circular__1164390_1166792 | -
rxn04907_c0: Chloral:NAD(P)+ oxidoreductase | NAD + Chloral hydrate -> 2 H+ + NADH + Trichloroacetate | cytosol | 1.2.1.5 | Cecum_out_p_ctg_gfa_seq_fa_len_circular__186107_184677 | -
rxn04908_c0: Trichloroethanol:NAD+ oxidoreductase | H+ + NADH + Chloral hydrate -> H2O + NAD + Trichloroethanol | cytosol | 1.1.1.1 | Cecum_out_p_ctg_gfa_seq_fa_len_circular__1164390_1166792 | -
rxn08111_c0: aldehyde dehydrogenase [NAD(P)+] | H2O + NAD + Butanal -> 2 H+ + NADH + Butyrate | cytosol | 1.2.1.5 | Cecum_out_p_ctg_gfa_seq_fa_len_circular__186107_184677 | -
rxn09882_c0: aldehyde dehydrogenase (indole-3-acetaldehyde, NADP), mitochondrial | H2O + NADP + Indoleacetaldehyde <-> 2 H+ + NADPH + Indoleacetate | cytosol | 1.2.1.5 | Cecum_out_p_ctg_gfa_seq_fa_len_circular__186107_184677 | -
rxn09956_c0: aldehyde dehydrogenase [NAD(P)+] | H2O + NAD + Decanal <-> 2 H+ + NADH + Decanoate | cytosol | 1.2.1.5 | Cecum_out_p_ctg_gfa_seq_fa_len_circular__186107_184677 | -
rxn09958_c0: aldehyde dehydrogenase [NAD(P)+] | H2O + NAD + Dodecanal <-> 2 H+ + NADH + ddca | cytosol | 1.2.1.5 | Cecum_out_p_ctg_gfa_seq_fa_len_circular__186107_184677 | -
rxn09960_c0: aldehyde dehydrogenase [NAD(P)+] | H2O + NAD + tetradecanal <-> 2 H+ + NADH + Myristic acid | cytosol | 1.2.1.5 | Cecum_out_p_ctg_gfa_seq_fa_len_circular__186107_184677 | -
rxn09972_c0: aldehyde dehydrogenase [NAD(P)+] | H2O + NAD + pentanal <-> 2 H+ + NADH + Valerate | cytosol | 1.2.1.5 | Cecum_out_p_ctg_gfa_seq_fa_len_circular__186107_184677 | -
rxn09973_c0: aldehyde dehydrogenase [NAD(P)+] | H2O + NAD + hexanal <-> 2 H+ + NADH + Hexanoate | cytosol | 1.2.1.5 | Cecum_out_p_ctg_gfa_seq_fa_len_circular__186107_184677 | -
rxn09974_c0: aldehyde dehydrogenase [NAD(P)+] | H2O + NAD + Heptanal <-> 2 H+ + NADH + HPA | cytosol | 1.2.1.5 | Cecum_out_p_ctg_gfa_seq_fa_len_circular__186107_184677 | -
rxn09977_c0: aldehyde dehydrogenase [NAD(P)+] | H2O + NAD + nonanal <-> 2 H+ + NADH + Nonanoate | cytosol | 1.2.1.5 | Cecum_out_p_ctg_gfa_seq_fa_len_circular__186107_184677 | -
rxn11809_c0: alcophosphamide:NAD+ oxidoreductase | H+ + NADH + Aldophosphamide <-> NAD + Alcophosphamide | cytosol | 1.1.1.1 | Cecum_out_p_ctg_gfa_seq_fa_len_circular__1164390_1166792 | -
rxn11810_c0: carboxyphosphamide:NAD+ oxidoreductase | H2O + NAD + Aldophosphamide <-> 2 H+ + NADH + Carboxyphosphamide | cytosol | 1.2.1.5 | Cecum_out_p_ctg_gfa_seq_fa_len_circular__186107_184677 | -
rxn11811_c0: carboxyphosphamide:NADP+ oxidoreductase | H2O + NADP + Aldophosphamide <-> 2 H+ + NADPH + Carboxyphosphamide | cytosol | 1.2.1.5 | Cecum_out_p_ctg_gfa_seq_fa_len_circular__186107_184677 | -
rxn11834_c0: 2-phenyl-1,3-propanediol monocarbamate:NAD+ oxidoreductase | NAD + 2-Phenyl-1,3-propanediol monocarbamate <-> H+ + NADH + 3-Carbamoyl-2-phenylpropionaldehyde | cytosol | 1.1.1.1 | Cecum_out_p_ctg_gfa_seq_fa_len_circular__1164390_1166792 | -
rxn11835_c0: 3-carbamoyl-2-phenylpropionaldehyde:NAD+ oxidoreductase | H2O + NAD + 3-Carbamoyl-2-phenylpropionaldehyde <-> 2 H+ + NADH + 3-Carbamoyl-2-phenylpropionic acid | cytosol | 1.2.1.5 | Cecum_out_p_ctg_gfa_seq_fa_len_circular__186107_184677 | -
rxn11838_c0: 4-hydroxy-5-phenyltetrahydro-1,3-oxazin-2-one:NAD+ oxidoreductase | NAD + 4-Hydroxy-5-phenyltetrahydro-1,3-oxazin-2-one <-> H+ + NADH + 5-Phenyl-1,3-oxazinane-2,4-dione | cytosol | 1.1.1.1 | Cecum_out_p_ctg_gfa_seq_fa_len_circular__1164390_1166792 | -
rxn14054_c0: trans-3-Chloro-2-propene-1-ol:NAD+ oxidoreductase | NAD + trans-3-Chloro-2-propene-1-ol <-> H+ + NADH + 3-Chloroallyl aldehyde | cytosol | 1.1.1.1 | Cecum_out_p_ctg_gfa_seq_fa_len_circular__1164390_1166792 | -
rxn14089_c0: cis-3-Chloro-2-propene-1-ol:NAD+ oxidoreductase | NAD + cis-3-Chloro-2-propene-1-ol <-> H+ + NADH + cis-3-Chloroallyl aldehyde | cytosol | 1.1.1.1 | Cecum_out_p_ctg_gfa_seq_fa_len_circular__1164390_1166792 | -